One subsystem of modelPP_EST (edkerk/pcSecYeastSpecies), a genome-scale metabolic model of Komagataella phaffii GS115: 6212 reactions and 186 genes (part 23 of 29).
The model file names no subsystems; reactions are grouped by the subsystem or pathway that their identifiers have in BiGG, VMH, KEGG or MetaCyc, so a group may be only a fragment of its pathway.

4800. Importing PAS_chr4_0580 into m
   PAS_chr4_0580_peptide [cytoplasm] → PAS_chr4_0580_peptide [mitochondrion]

4801. export PAS_chr4_0580 subunit from m
   PAS_chr4_0580_subunit [mitochondrion] → PAS_chr4_0580_subunit [cytoplasm]

4802. Importing PAS_chr4_0587 into m
   PAS_chr4_0587_peptide [cytoplasm] → PAS_chr4_0587_peptide [mitochondrion]

4803. export PAS_chr4_0587 subunit from m
   PAS_chr4_0587_subunit [mitochondrion] → PAS_chr4_0587_subunit [cytoplasm]

4804. Importing PAS_chr4_0592 into m
   PAS_chr4_0592_peptide [cytoplasm] → PAS_chr4_0592_peptide [mitochondrion]

4805. export PAS_chr4_0592 subunit from m
   PAS_chr4_0592_subunit [mitochondrion] → PAS_chr4_0592_subunit [cytoplasm]

4806. PAS_chr4_0598_Post_translation_PSTA_sec_BIP_NEFS_complex
   14 H2O [cytoplasm] + 14 ATP [cytoplasm] + PAS_chr4_0598_translocate_3 [cytoplasm] → 14 H+ [cytoplasm] + 14 Phosphate [cytoplasm] + 14 ADP [cytoplasm] + PAS_chr4_0598 [endoplasmic reticulum]

4807. PAS_chr4_0598_Signal peptidase
   H2O [cytoplasm] + PAS_chr4_0598_translocate_3 [cytoplasm] → PAS_chr4_0598 [endoplasmic reticulum] + PAS_chr4_0598_sp [endoplasmic reticulum]

4808. PAS_chr4_0598_export sp to cytosol
   PAS_chr4_0598_sp [endoplasmic reticulum] → PAS_chr4_0598_sp [cytoplasm]

4809. PAS_chr4_0598_Survaliancecplx formation of misfoled protein_Yos9p_Hrd1p_Hrd3p
   8 Ubiquitin_for_Transfer [cytoplasm] + PAS_chr4_0598_misf_G5 [endoplasmic reticulum] → 8 Ubiquitin [cytoplasm] + PAS_chr4_0598_misf_G6 [cytoplasm]

4810. PAS_chr4_0598_COPII_common_ERGLA_Sec12p_Sar1p_Sec23p_Sec24p_Erv29p COPII formation
   PAS_chr4_0598_COP_coated [endoplasmic reticulum] → PAS_chr4_0598_COP_coated [cytoplasm]

4811. PAS_chr4_0598_COPII_common_ERGLA_Ypt1p_Uso1p_Bet3p_Bet5p_Trs20p_Trs23p_Trs31p_Trs33p COPII fusion
   H2O [cytoplasm] + GTP [cytoplasm] + PAS_chr4_0598_COP_coated [cytoplasm] → H+ [cytoplasm] + Phosphate [cytoplasm] + GDP [cytoplasm] + PAS_chr4_0598 [Golgi]

4812. PAS chr4 0598 mature GLER COPI formation Arf1p Gea2p Rer1p Erd2p Cop1p Sec26p Sec27p Sec21p Ret2p Sec28p Ret3p
   2 H2O [cytoplasm] + 2 GTP [cytoplasm] + PAS_chr4_0598_mature [Golgi] → 2 H+ [cytoplasm] + 2 Phosphate [cytoplasm] + 2 GDP [cytoplasm] + PAS_chr4_0598_mature_COPI_G1 [cytoplasm]

4813. PAS chr4 0598 mature GLER COPI uncoating and fission Rer1p Ret2p Cop1p Sec27p Sec21p Bet1p
   PAS_chr4_0598_mature_COPI_G1 [cytoplasm] → PAS_chr4_0598_mature [endoplasmic reticulum]

4814. PAS_chr4_0610_Post_translation_PSTA_sec_BIP_NEFS_complex
   8 H2O [cytoplasm] + 8 ATP [cytoplasm] + PAS_chr4_0610_translocate_3 [cytoplasm] → 8 H+ [cytoplasm] + 8 Phosphate [cytoplasm] + 8 ADP [cytoplasm] + PAS_chr4_0610 [endoplasmic reticulum]

4815. PAS_chr4_0610_Signal peptidase
   H2O [cytoplasm] + PAS_chr4_0610_translocate_3 [cytoplasm] → PAS_chr4_0610 [endoplasmic reticulum] + PAS_chr4_0610_sp [endoplasmic reticulum]

4816. PAS_chr4_0610_export sp to cytosol
   PAS_chr4_0610_sp [endoplasmic reticulum] → PAS_chr4_0610_sp [cytoplasm]

4817. PAS chr4 0610 GPI G6 ERADM sec Sbh1p Sss1p Ssh1p Cdc48p Ubx2p Ufd1p Npl4p complex
   8 Ubiquitin_for_Transfer [cytoplasm] + PAS_chr4_0610_GPI_G6_misf_G5 [endoplasmic reticulum] → 8 Ubiquitin [cytoplasm] + PAS_chr4_0610_GPI_G6_misf_G6 [cytoplasm]

4818. PAS_chr4_0610_GPI_G6_COPII_GPI_ERGLB_Sec13p_Sec31p_Sec16p_Sed4p_Sec5p_Sec17p COPII formation
   PAS_chr4_0610_GPI_G6_GPI_G1_COP [endoplasmic reticulum] → PAS_chr4_0610_GPI_G6_GPI_G2_COP [cytoplasm]

4819. PAS_chr4_0610_GPI_G6_COPII_GPI_ERGLB_Ypt1p_Uso1p_Bet3p_Bet5p_Trs20p_Trs23p_Trs31p_Trs33p_complex COPII fusion
   H2O [cytoplasm] + GTP [cytoplasm] + PAS_chr4_0610_GPI_G6_GPI_G2_COP [cytoplasm] → H+ [cytoplasm] + Phosphate [cytoplasm] + GDP [cytoplasm] + PAS_chr4_0610_GPI_G6 [Golgi]

4820. PAS chr4 0610 GPI G6 mature GLER COPI formation Arf1p Gea2p Rer1p Erd2p Cop1p Sec26p Sec27p Sec21p Ret2p Sec28p Ret3p
   2 H2O [cytoplasm] + 2 GTP [cytoplasm] + PAS_chr4_0610_GPI_G6_mature [Golgi] → 2 H+ [cytoplasm] + 2 Phosphate [cytoplasm] + 2 GDP [cytoplasm] + PAS_chr4_0610_GPI_G6_mature_COPI_G1 [cytoplasm]

4821. PAS chr4 0610 GPI G6 mature GLER COPI uncoating and fission Rer1p Ret2p Cop1p Sec27p Sec21p Bet1p
   PAS_chr4_0610_GPI_G6_mature_COPI_G1 [cytoplasm] → PAS_chr4_0610_mature [endoplasmic reticulum]

4822. PAS_chr4_0610_GPI_G6_mature_GLER3_final demand
   PAS_chr4_0610_mature [endoplasmic reticulum] → PAS_chr4_0610_folding [endoplasmic reticulum membrane]

4823. PAS_chr4_0621_Post_translation_PSTA_sec_BIP_NEFS_complex
   20 H2O [cytoplasm] + 20 ATP [cytoplasm] + PAS_chr4_0621_translocate_3 [cytoplasm] → 20 H+ [cytoplasm] + 20 Phosphate [cytoplasm] + 20 ADP [cytoplasm] + PAS_chr4_0621 [endoplasmic reticulum]

4824. PAS_chr4_0621_Signal peptidase
   H2O [cytoplasm] + PAS_chr4_0621_translocate_3 [cytoplasm] → PAS_chr4_0621 [endoplasmic reticulum] + PAS_chr4_0621_sp [endoplasmic reticulum]

4825. PAS_chr4_0621_export sp to cytosol
   PAS_chr4_0621_sp [endoplasmic reticulum] → PAS_chr4_0621_sp [cytoplasm]

4826. PAS_chr4_0621_M9_Survaliancecplx formation of misfoled protein_Yos9p_Hrd1p_Hrd3p
   8 Ubiquitin_for_Transfer [cytoplasm] + PAS_chr4_0621_M9_misf_G5 [endoplasmic reticulum] → 8 Ubiquitin [cytoplasm] + PAS_chr4_0621_M9_misf_G6 [cytoplasm]

4827. PAS chr4 0621 M9 ERAD sec Dsk2p Rad23p Png1p Uba1p complex
   PAS_chr4_0621_M9_misf_G6 [cytoplasm] → 6 N-Acetyl-D-glucosamine 1-phosphate [cytoplasm] + 21 D-Mannose [endoplasmic reticulum] + PAS_chr4_0621_misfolding [cytoplasm]

4828. PAS_chr4_0621_M8_COPII_common_ERGLA_Sec12p_Sar1p_Sec23p_Sec24p_Erv29p COPII formation
   PAS_chr4_0621_M8_COP_coated [endoplasmic reticulum] → PAS_chr4_0621_M8_COP_coated [cytoplasm]

4829. PAS_chr4_0621_M8_COPII_common_ERGLA_Ypt1p_Uso1p_Bet3p_Bet5p_Trs20p_Trs23p_Trs31p_Trs33p COPII fusion
   H2O [cytoplasm] + GTP [cytoplasm] + PAS_chr4_0621_M8_COP_coated [cytoplasm] → H+ [cytoplasm] + Phosphate [cytoplasm] + GDP [cytoplasm] + PAS_chr4_0621_M8 [Golgi]

4830. PAS chr4 0621 M8 GNG G4 mature HDSVI Arf1p Pep12p Swa2p Chc1p Clc1p Apl4p Apl2p Apm1p Aps1p
   H2O [cytoplasm] + GTP [cytoplasm] + PAS_chr4_0621_M8_GNG_G4_mature [Golgi] → H+ [cytoplasm] + Phosphate [cytoplasm] + GDP [cytoplasm] + PAS_chr4_0621_M8_GNG_G4_mature [cell envelope]

4831. PAS chr4 0621 M8 GNG G4 mature HDSVII Vps1p Chc1p Clc1p
   H2O [cytoplasm] + GTP [cytoplasm] + PAS_chr4_0621_M8_GNG_G4_mature [cell envelope] → H+ [cytoplasm] + Phosphate [cytoplasm] + GDP [cytoplasm] + PAS_chr4_0621_folding [extracellular]

4832. MAOX_no_2_fwd_complex_formation
   PAS_chr4_0621_folding [extracellular] → MAOX_no_2_fwd_complex [cytoplasm]

4833. 13DAMPPO_no_2_fwd_complex_formation
   PAS_chr4_0621_folding [extracellular] → 13DAMPPO_no_2_fwd_complex [cytoplasm]

4834. PAOX_no_2_fwd_complex_formation
   PAS_chr4_0621_folding [extracellular] → PAOX_no_2_fwd_complex [cytoplasm]

4835. Importing PAS_chr4_0645 into m
   PAS_chr4_0645_peptide [cytoplasm] → PAS_chr4_0645_peptide [mitochondrion]

4836. export PAS_chr4_0645 subunit from m
   PAS_chr4_0645_subunit [mitochondrion] → PAS_chr4_0645_subunit [cytoplasm]

4837. PAS_chr4_0652_Post_translation_PSTA_sec_BIP_NEFS_complex
   6 H2O [cytoplasm] + 6 ATP [cytoplasm] + PAS_chr4_0652_translocate_3 [cytoplasm] → 6 H+ [cytoplasm] + 6 Phosphate [cytoplasm] + 6 ADP [cytoplasm] + PAS_chr4_0652 [endoplasmic reticulum]

4838. PAS_chr4_0652_Signal peptidase
   H2O [cytoplasm] + PAS_chr4_0652_translocate_3 [cytoplasm] → PAS_chr4_0652 [endoplasmic reticulum] + PAS_chr4_0652_sp [endoplasmic reticulum]

4839. PAS_chr4_0652_export sp to cytosol
   PAS_chr4_0652_sp [endoplasmic reticulum] → PAS_chr4_0652_sp [cytoplasm]

4840. PAS chr4 0652 OG M1 M9 ERADM sec Sbh1p Sss1p Ssh1p Cdc48p Ubx2p Ufd1p Npl4p complex
   8 Ubiquitin_for_Transfer [cytoplasm] + PAS_chr4_0652_OG_M1_M9_misf_G5 [endoplasmic reticulum] → 8 Ubiquitin [cytoplasm] + PAS_chr4_0652_OG_M1_M9_misf_G6 [cytoplasm]

4841. PAS chr4 0652 OG M1 M9 ERAD sec Dsk2p Rad23p Png1p Uba1p complex
   PAS_chr4_0652_OG_M1_M9_misf_G6 [cytoplasm] → 2 N-Acetyl-D-glucosamine 1-phosphate [cytoplasm] + 8 D-Mannose [endoplasmic reticulum] + PAS_chr4_0652_misfolding [cytoplasm]

4842. PAS_chr4_0652_OG_M1_M8_COPII_common_ERGLA_Sec12p_Sar1p_Sec23p_Sec24p_Erv29p COPII formation
   PAS_chr4_0652_OG_M1_M8_COP_coated [endoplasmic reticulum] → PAS_chr4_0652_OG_M1_M8_COP_coated [cytoplasm]

4843. PAS_chr4_0652_OG_M1_M8_COPII_common_ERGLA_Ypt1p_Uso1p_bug1p_Bet3p_Bet5p_Trs20p_Trs23p_Trs31p_Trs33p COPII fusion
   H2O [cytoplasm] + GTP [cytoplasm] + PAS_chr4_0652_OG_M1_M8_COP_coated [cytoplasm] → H+ [cytoplasm] + Phosphate [cytoplasm] + GDP [cytoplasm] + PAS_chr4_0652_OG_M1_M8 [Golgi]

4844. PAS chr4 0652 OG M1 M8 GNG G4 GOG G1 mature GLER COPI formation Arf1p Gea2p Rer1p Erd2p Cop1p Sec26p Sec27p Sec21p Ret2p Sec28p Ret3p
   2 H2O [cytoplasm] + 2 GTP [cytoplasm] + PAS_chr4_0652_OG_M1_M8_GNG_G4_GOG_G1_mature [Golgi] → 2 H+ [cytoplasm] + 2 Phosphate [cytoplasm] + 2 GDP [cytoplasm] + PAS_chr4_0652_OG_M1_M8_GNG_G4_GOG_G1_mature_COPI_G1 [cytoplasm]

4845. PAS chr4 0652 OG M1 M8 GNG G4 GOG G1 mature GLER COPI uncoating and fission Rer1p Ret2p Cop1p Sec27p Sec21p Bet1p
   PAS_chr4_0652_OG_M1_M8_GNG_G4_GOG_G1_mature_COPI_G1 [cytoplasm] → PAS_chr4_0652_mature [endoplasmic reticulum]

4846. PAS_chr4_0652_OG_M1_M8_GNG_G4_GOG_G1_mature_GLER3_final demand
   PAS_chr4_0652_mature [endoplasmic reticulum] → PAS_chr4_0652_folding [endoplasmic reticulum membrane]

4847. H6ET3er_no_2_fwd_complex_formation
   PAS_chr4_0652_folding [endoplasmic reticulum membrane] → H6ET3er_no_2_fwd_complex [cytoplasm]

4848. PAS_chr4_0662_Post_translation_PSTA_sec_BIP_NEFS_complex
   32 H2O [cytoplasm] + 32 ATP [cytoplasm] + PAS_chr4_0662_translocate_3 [cytoplasm] → 32 H+ [cytoplasm] + 32 Phosphate [cytoplasm] + 32 ADP [cytoplasm] + PAS_chr4_0662 [endoplasmic reticulum]

4849. PAS_chr4_0662_Signal peptidase
   H2O [cytoplasm] + PAS_chr4_0662_translocate_3 [cytoplasm] → PAS_chr4_0662 [endoplasmic reticulum] + PAS_chr4_0662_sp [endoplasmic reticulum]

4850. PAS_chr4_0662_export sp to cytosol
   PAS_chr4_0662_sp [endoplasmic reticulum] → PAS_chr4_0662_sp [cytoplasm]

4851. PAS_chr4_0662_OG_M1_M9_Survaliancecplx formation of misfoled protein_Yos9p_Hrd1p_Hrd3p
   8 Ubiquitin_for_Transfer [cytoplasm] + PAS_chr4_0662_OG_M1_M9_misf_G5 [endoplasmic reticulum] → 8 Ubiquitin [cytoplasm] + PAS_chr4_0662_OG_M1_M9_misf_G6 [cytoplasm]

4852. PAS chr4 0662 OG M1 M9 ERAD sec Dsk2p Rad23p Png1p Uba1p complex
   PAS_chr4_0662_OG_M1_M9_misf_G6 [cytoplasm] → 2 N-Acetyl-D-glucosamine 1-phosphate [cytoplasm] + 8 D-Mannose [endoplasmic reticulum] + PAS_chr4_0662_misfolding [cytoplasm]

4853. PAS_chr4_0662_OG_M1_M8_COPII_common_ERGLA_Sec12p_Sar1p_Sec23p_Sec24p_Erv29p COPII formation
   PAS_chr4_0662_OG_M1_M8_COP_coated [endoplasmic reticulum] → PAS_chr4_0662_OG_M1_M8_COP_coated [cytoplasm]

4854. PAS_chr4_0662_OG_M1_M8_COPII_common_ERGLA_Ypt1p_Uso1p_bug1p_Bet3p_Bet5p_Trs20p_Trs23p_Trs31p_Trs33p COPII fusion
   H2O [cytoplasm] + GTP [cytoplasm] + PAS_chr4_0662_OG_M1_M8_COP_coated [cytoplasm] → H+ [cytoplasm] + Phosphate [cytoplasm] + GDP [cytoplasm] + PAS_chr4_0662_OG_M1_M8 [Golgi]

4855. PAS chr4 0662 OG M1 M8 GNG G4 GOG G1 mature LDSV Arf1p Sec3p Sec5p Sec6p Sec8p Sec10p Sec15p Exo70p Exo84p Sec4p Chc1p Clc1p
   H2O [cytoplasm] + GTP [cytoplasm] + PAS_chr4_0662_OG_M1_M8_GNG_G4_GOG_G1_mature [Golgi] → H+ [cytoplasm] + Phosphate [cytoplasm] + GDP [cytoplasm] + PAS_chr4_0662_folding [cell envelope]

4856. NTP1g_no_2_fwd_complex_formation
   PAS_chr4_0662_folding [cell envelope] → NTP1g_no_2_fwd_complex [cytoplasm]

4857. Importing PAS_chr4_0674 into vm
   PAS_chr4_0674_peptide [cytoplasm] → PAS_chr4_0674_peptide [vacuolar membrane]

4858. export PAS_chr4_0674 subunit from vm
   PAS_chr4_0674_subunit [vacuolar membrane] → PAS_chr4_0674_subunit [cytoplasm]

4859. Importing PAS_chr4_0688 into m
   PAS_chr4_0688_peptide [cytoplasm] → PAS_chr4_0688_peptide [mitochondrion]

4860. export PAS_chr4_0688 subunit from m
   PAS_chr4_0688_subunit [mitochondrion] → PAS_chr4_0688_subunit [cytoplasm]

4861. Importing PAS_chr4_0691 into m
   PAS_chr4_0691_peptide [cytoplasm] → PAS_chr4_0691_peptide [mitochondrion]

4862. export PAS_chr4_0691 subunit from m
   PAS_chr4_0691_subunit [mitochondrion] → PAS_chr4_0691_subunit [cytoplasm]

4863. PAS_chr4_0692 Signal peptidase
   H2O [cytoplasm] + PAS_chr4_0692_translocate_3 [cytoplasm] → PAS_chr4_0692 [endoplasmic reticulum] + PAS_chr4_0692_sp [endoplasmic reticulum]

4864. PAS_chr4_0692_export sp to cytosol
   PAS_chr4_0692_sp [endoplasmic reticulum] → PAS_chr4_0692_sp [cytoplasm]

4865. PAS_chr4_0692_M9_Survaliancecplx formation of misfoled protein_Yos9p_Hrd1p_Hrd3p
   8 Ubiquitin_for_Transfer [cytoplasm] + PAS_chr4_0692_M9_misf_G5 [endoplasmic reticulum] → 8 Ubiquitin [cytoplasm] + PAS_chr4_0692_M9_misf_G6 [cytoplasm]

4866. PAS chr4 0692 M9 ERAD sec Dsk2p Rad23p Png1p Uba1p complex
   PAS_chr4_0692_M9_misf_G6 [cytoplasm] → 4 N-Acetyl-D-glucosamine 1-phosphate [cytoplasm] + 14 D-Mannose [endoplasmic reticulum] + PAS_chr4_0692_misfolding [cytoplasm]

4867. PAS_chr4_0692_M8_COPII_common_ERGLA_Sec12p_Sar1p_Sec23p_Sec24p_Erv29p COPII formation
   PAS_chr4_0692_M8_COP_coated [endoplasmic reticulum] → PAS_chr4_0692_M8_COP_coated [cytoplasm]

4868. PAS_chr4_0692_M8_COPII_common_ERGLA_Ypt1p_Uso1p_bug1p_Bet3p_Bet5p_Trs20p_Trs23p_Trs31p_Trs33p COPII fusion
   H2O [cytoplasm] + GTP [cytoplasm] + PAS_chr4_0692_M8_COP_coated [cytoplasm] → H+ [cytoplasm] + Phosphate [cytoplasm] + GDP [cytoplasm] + PAS_chr4_0692_M8 [Golgi]

4869. PAS chr4 0692 M8 GNG G4 mature LDSV Arf1p Sec3p Sec5p Sec6p Sec8p Sec10p Sec15p Exo70p Exo84p Sec4p Chc1p Clc1p
   H2O [cytoplasm] + GTP [cytoplasm] + PAS_chr4_0692_M8_GNG_G4_mature [Golgi] → H+ [cytoplasm] + Phosphate [cytoplasm] + GDP [cytoplasm] + PAS_chr4_0692_folding [cell envelope]

4870. 13BGHe_no_2_fwd_complex_formation
   PAS_chr4_0692_folding [cell envelope] → 13BGHe_no_2_fwd_complex [cytoplasm]

4871. 13BGH_no_3_fwd_complex_formation
   PAS_chr4_0692_folding [cell envelope] → 13BGH_no_3_fwd_complex [cytoplasm]

4872. Importing PAS_chr4_0697 into n
   PAS_chr4_0697_peptide [cytoplasm] → PAS_chr4_0697_peptide [nucleus]

4873. export PAS_chr4_0697 subunit from n
   PAS_chr4_0697_subunit [nucleus] → PAS_chr4_0697_subunit [cytoplasm]

4874. Importing PAS_chr4_0705 into m
   PAS_chr4_0705_peptide [cytoplasm] → PAS_chr4_0705_peptide [mitochondrion]

4875. export PAS_chr4_0705 subunit from m
   PAS_chr4_0705_subunit [mitochondrion] → PAS_chr4_0705_subunit [cytoplasm]

4876. PAS_chr4_0712_Post_translation_PSTA_sec_BIP_NEFS_complex
   12 H2O [cytoplasm] + 12 ATP [cytoplasm] + PAS_chr4_0712_translocate_3 [cytoplasm] → 12 H+ [cytoplasm] + 12 Phosphate [cytoplasm] + 12 ADP [cytoplasm] + PAS_chr4_0712 [endoplasmic reticulum]

4877. PAS_chr4_0712_Signal peptidase
   H2O [cytoplasm] + PAS_chr4_0712_translocate_3 [cytoplasm] → PAS_chr4_0712 [endoplasmic reticulum] + PAS_chr4_0712_sp [endoplasmic reticulum]

4878. PAS_chr4_0712_export sp to cytosol
   PAS_chr4_0712_sp [endoplasmic reticulum] → PAS_chr4_0712_sp [cytoplasm]

4879. PAS chr4 0712 OG M1 ERADM sec Sbh1p Sss1p Ssh1p Cdc48p Ubx2p Ufd1p Npl4p complex
   8 Ubiquitin_for_Transfer [cytoplasm] + PAS_chr4_0712_OG_M1_misf_G5 [endoplasmic reticulum] → 8 Ubiquitin [cytoplasm] + PAS_chr4_0712_OG_M1_misf_G6 [cytoplasm]

4880. PAS chr4 0712 OG M1 ERAD sec Dsk2p Rad23p Png1p Uba1p complex
   PAS_chr4_0712_OG_M1_misf_G6 [cytoplasm] → 2 D-Mannose [endoplasmic reticulum] + PAS_chr4_0712_misfolding [cytoplasm]

4881. PAS_chr4_0712_OG_M1_COPII_common_ERGLA_Sec12p_Sar1p_Sec23p_Sec24p_Erv29p COPII formation
   PAS_chr4_0712_OG_M1_COP_coated [endoplasmic reticulum] → PAS_chr4_0712_OG_M1_COP_coated [cytoplasm]

4882. PAS_chr4_0712_OG_M1_COPII_common_ERGLA_Ypt1p_Uso1p_bug1p_Bet3p_Bet5p_Trs20p_Trs23p_Trs31p_Trs33p COPII fusion
   H2O [cytoplasm] + GTP [cytoplasm] + PAS_chr4_0712_OG_M1_COP_coated [cytoplasm] → H+ [cytoplasm] + Phosphate [cytoplasm] + GDP [cytoplasm] + PAS_chr4_0712_OG_M1 [Golgi]

4883. PAS chr4 0712 OG M1 GOG G1 mature GLER COPI formation Arf1p Gea2p Rer1p Erd2p Cop1p Sec26p Sec27p Sec21p Ret2p Sec28p Ret3p
   2 H2O [cytoplasm] + 2 GTP [cytoplasm] + PAS_chr4_0712_OG_M1_GOG_G1_mature [Golgi] → 2 H+ [cytoplasm] + 2 Phosphate [cytoplasm] + 2 GDP [cytoplasm] + PAS_chr4_0712_OG_M1_GOG_G1_mature_COPI_G1 [cytoplasm]

4884. PAS chr4 0712 OG M1 GOG G1 mature GLER COPI uncoating and fission Rer1p Ret2p Cop1p Sec27p Sec21p Bet1p
   PAS_chr4_0712_OG_M1_GOG_G1_mature_COPI_G1 [cytoplasm] → PAS_chr4_0712_mature [endoplasmic reticulum]

4885. PAS_chr4_0712_OG_M1_GOG_G1_mature_GLER3_final demand
   PAS_chr4_0712_mature [endoplasmic reticulum] → PAS_chr4_0712_folding [endoplasmic reticulum membrane]

4886. DOLPMT1_no_1_fwd_complex_formation
   PAS_chr4_0712_folding [endoplasmic reticulum membrane] → DOLPMT1_no_1_fwd_complex [cytoplasm]

4887. PAS_chr4_0732_Post_translation_PSTA_sec_BIP_NEFS_complex
   29 H2O [cytoplasm] + 29 ATP [cytoplasm] + PAS_chr4_0732_translocate_3 [cytoplasm] → 29 H+ [cytoplasm] + 29 Phosphate [cytoplasm] + 29 ADP [cytoplasm] + PAS_chr4_0732 [endoplasmic reticulum]

4888. PAS_chr4_0732_Signal peptidase
   H2O [cytoplasm] + PAS_chr4_0732_translocate_3 [cytoplasm] → PAS_chr4_0732 [endoplasmic reticulum] + PAS_chr4_0732_sp [endoplasmic reticulum]

4889. PAS_chr4_0732_export sp to cytosol
   PAS_chr4_0732_sp [endoplasmic reticulum] → PAS_chr4_0732_sp [cytoplasm]

4890. PAS_chr4_0732_M9_Survaliancecplx formation of misfoled protein_Yos9p_Hrd1p_Hrd3p
   8 Ubiquitin_for_Transfer [cytoplasm] + PAS_chr4_0732_M9_misf_G5 [endoplasmic reticulum] → 8 Ubiquitin [cytoplasm] + PAS_chr4_0732_M9_misf_G6 [cytoplasm]

4891. PAS chr4 0732 M9 ERAD sec Dsk2p Rad23p Png1p Uba1p complex
   PAS_chr4_0732_M9_misf_G6 [cytoplasm] → 2 N-Acetyl-D-glucosamine 1-phosphate [cytoplasm] + 7 D-Mannose [endoplasmic reticulum] + PAS_chr4_0732_misfolding [cytoplasm]

4892. PAS_chr4_0732_M8_COPII_common_ERGLA_Sec12p_Sar1p_Sec23p_Sec24p_Erv29p COPII formation
   PAS_chr4_0732_M8_COP_coated [endoplasmic reticulum] → PAS_chr4_0732_M8_COP_coated [cytoplasm]

4893. PAS_chr4_0732_M8_COPII_common_ERGLA_Ypt1p_Uso1p_bug1p_Bet3p_Bet5p_Trs20p_Trs23p_Trs31p_Trs33p COPII fusion
   H2O [cytoplasm] + GTP [cytoplasm] + PAS_chr4_0732_M8_COP_coated [cytoplasm] → H+ [cytoplasm] + Phosphate [cytoplasm] + GDP [cytoplasm] + PAS_chr4_0732_M8 [Golgi]

4894. PAS chr4 0732 M8 GNG G4 mature transportFromGolgiToOthercompartment
   PAS_chr4_0732_M8_GNG_G4_mature [Golgi] → PAS_chr4_0732_folding [Golgi membrane]

4895. NTP1_no_25_fwd_complex_formation
   PAS_chr4_0419_folding [nucleus] + PAS_chr4_0732_folding [Golgi membrane] → NTP1_no_25_fwd_complex [cytoplasm]

4896. Importing PAS_chr4_0733 into m
   PAS_chr4_0733_peptide [cytoplasm] → PAS_chr4_0733_peptide [mitochondrion]

4897. export PAS_chr4_0733 subunit from m
   PAS_chr4_0733_subunit [mitochondrion] → PAS_chr4_0733_subunit [cytoplasm]

4898. Importing PAS_chr4_0735 into n
   PAS_chr4_0735_peptide [cytoplasm] → PAS_chr4_0735_peptide [nucleus]

4899. export PAS_chr4_0735 subunit from n
   PAS_chr4_0735_subunit [nucleus] → PAS_chr4_0735_subunit [cytoplasm]

4900. PAS_chr4_0737_Post_translation_PSTA_sec_BIP_NEFS_complex
   8 H2O [cytoplasm] + 8 ATP [cytoplasm] + PAS_chr4_0737_translocate_3 [cytoplasm] → 8 H+ [cytoplasm] + 8 Phosphate [cytoplasm] + 8 ADP [cytoplasm] + PAS_chr4_0737 [endoplasmic reticulum]

4901. PAS_chr4_0737_Signal peptidase
   H2O [cytoplasm] + PAS_chr4_0737_translocate_3 [cytoplasm] → PAS_chr4_0737 [endoplasmic reticulum] + PAS_chr4_0737_sp [endoplasmic reticulum]

4902. PAS_chr4_0737_export sp to cytosol
   PAS_chr4_0737_sp [endoplasmic reticulum] → PAS_chr4_0737_sp [cytoplasm]

4903. PAS_chr4_0737_OG_M1_M9_Survaliancecplx formation of misfoled protein_Yos9p_Hrd1p_Hrd3p
   8 Ubiquitin_for_Transfer [cytoplasm] + PAS_chr4_0737_OG_M1_M9_misf_G5 [endoplasmic reticulum] → 8 Ubiquitin [cytoplasm] + PAS_chr4_0737_OG_M1_M9_misf_G6 [cytoplasm]

4904. PAS chr4 0737 OG M1 M9 ERAD sec Dsk2p Rad23p Png1p Uba1p complex
   PAS_chr4_0737_OG_M1_M9_misf_G6 [cytoplasm] → 2 N-Acetyl-D-glucosamine 1-phosphate [cytoplasm] + 8 D-Mannose [endoplasmic reticulum] + PAS_chr4_0737_misfolding [cytoplasm]

4905. PAS_chr4_0737_OG_M1_M8_COPII_common_ERGLA_Sec12p_Sar1p_Sec23p_Sec24p_Erv29p COPII formation
   PAS_chr4_0737_OG_M1_M8_COP_coated [endoplasmic reticulum] → PAS_chr4_0737_OG_M1_M8_COP_coated [cytoplasm]

4906. PAS_chr4_0737_OG_M1_M8_COPII_common_ERGLA_Ypt1p_Uso1p_bug1p_Bet3p_Bet5p_Trs20p_Trs23p_Trs31p_Trs33p COPII fusion
   H2O [cytoplasm] + GTP [cytoplasm] + PAS_chr4_0737_OG_M1_M8_COP_coated [cytoplasm] → H+ [cytoplasm] + Phosphate [cytoplasm] + GDP [cytoplasm] + PAS_chr4_0737_OG_M1_M8 [Golgi]

4907. PAS chr4 0737 OG M1 M8 GNG G4 GOG G1 mature transportFromGolgiToOthercompartment
   PAS_chr4_0737_OG_M1_M8_GNG_G4_GOG_G1_mature [Golgi] → PAS_chr4_0737_folding [mitochondrion]

4908. C22STDSx_no_3_fwd_complex_formation
   PAS_chr4_0737_folding [mitochondrion] → C22STDSx_no_3_fwd_complex [cytoplasm]

4909. LNS14DMx_no_3_fwd_complex_formation
   PAS_chr4_0737_folding [mitochondrion] → LNS14DMx_no_3_fwd_complex [cytoplasm]

4910. C24STRer_no_2_fwd_complex_formation
   PAS_chr4_0737_folding [mitochondrion] → C24STRer_no_2_fwd_complex [cytoplasm]

4911. SQLErx_no_3_fwd_complex_formation
   PAS_chr4_0737_folding [mitochondrion] → SQLErx_no_3_fwd_complex [cytoplasm]

4912. PAS_chr4_0743_Post_translation_PSTA_sec_BIP_NEFS_complex
   10 H2O [cytoplasm] + 10 ATP [cytoplasm] + PAS_chr4_0743_translocate_3 [cytoplasm] → 10 H+ [cytoplasm] + 10 Phosphate [cytoplasm] + 10 ADP [cytoplasm] + PAS_chr4_0743 [endoplasmic reticulum]

4913. PAS_chr4_0743_Signal peptidase
   H2O [cytoplasm] + PAS_chr4_0743_translocate_3 [cytoplasm] → PAS_chr4_0743 [endoplasmic reticulum] + PAS_chr4_0743_sp [endoplasmic reticulum]

4914. PAS_chr4_0743_export sp to cytosol
   PAS_chr4_0743_sp [endoplasmic reticulum] → PAS_chr4_0743_sp [cytoplasm]

4915. PAS chr4 0743 M9 ERADM sec Sbh1p Sss1p Ssh1p Cdc48p Ubx2p Ufd1p Npl4p complex
   8 Ubiquitin_for_Transfer [cytoplasm] + PAS_chr4_0743_M9_misf_G5 [endoplasmic reticulum] → 8 Ubiquitin [cytoplasm] + PAS_chr4_0743_M9_misf_G6 [cytoplasm]

4916. PAS chr4 0743 M9 ERAD sec Dsk2p Rad23p Png1p Uba1p complex
   PAS_chr4_0743_M9_misf_G6 [cytoplasm] → 4 N-Acetyl-D-glucosamine 1-phosphate [cytoplasm] + 14 D-Mannose [endoplasmic reticulum] + PAS_chr4_0743_misfolding [cytoplasm]

4917. PAS_chr4_0743_M8_COPII_common_ERGLA_Sec12p_Sar1p_Sec23p_Sec24p_Erv29p COPII formation
   PAS_chr4_0743_M8_COP_coated [endoplasmic reticulum] → PAS_chr4_0743_M8_COP_coated [cytoplasm]

4918. PAS_chr4_0743_M8_COPII_common_ERGLA_Ypt1p_Uso1p_bug1p_Bet3p_Bet5p_Trs20p_Trs23p_Trs31p_Trs33p COPII fusion
   H2O [cytoplasm] + GTP [cytoplasm] + PAS_chr4_0743_M8_COP_coated [cytoplasm] → H+ [cytoplasm] + Phosphate [cytoplasm] + GDP [cytoplasm] + PAS_chr4_0743_M8 [Golgi]

4919. PAS chr4 0743 M8 GNG G4 mature GLER COPI formation Arf1p Gea2p Rer1p Erd2p Cop1p Sec26p Sec27p Sec21p Ret2p Sec28p Ret3p
   2 H2O [cytoplasm] + 2 GTP [cytoplasm] + PAS_chr4_0743_M8_GNG_G4_mature [Golgi] → 2 H+ [cytoplasm] + 2 Phosphate [cytoplasm] + 2 GDP [cytoplasm] + PAS_chr4_0743_M8_GNG_G4_mature_COPI_G1 [cytoplasm]

4920. PAS chr4 0743 M8 GNG G4 mature GLER COPI uncoating and fission Rer1p Ret2p Cop1p Sec27p Sec21p Bet1p
   PAS_chr4_0743_M8_GNG_G4_mature_COPI_G1 [cytoplasm] → PAS_chr4_0743_mature [endoplasmic reticulum]

4921. PAS_chr4_0743_M8_GNG_G4_mature_GLER3_final demand
   PAS_chr4_0743_mature [endoplasmic reticulum] → PAS_chr4_0743_folding [endoplasmic reticulum membrane]

4922. DESAT18_10_no_2_fwd_complex_formation
   PAS_chr4_0743_folding [endoplasmic reticulum membrane] → DESAT18_10_no_2_fwd_complex [cytoplasm]

4923. Importing PAS_chr4_0744 into m
   PAS_chr4_0744_peptide [cytoplasm] → PAS_chr4_0744_peptide [mitochondrion]

4924. export PAS_chr4_0744 subunit from m
   PAS_chr4_0744_subunit [mitochondrion] → PAS_chr4_0744_subunit [cytoplasm]

4925. PAS_chr4_0777_Post_translation_PSTA_sec_BIP_NEFS_complex
   19 H2O [cytoplasm] + 19 ATP [cytoplasm] + PAS_chr4_0777_translocate_3 [cytoplasm] → 19 H+ [cytoplasm] + 19 Phosphate [cytoplasm] + 19 ADP [cytoplasm] + PAS_chr4_0777 [endoplasmic reticulum]

4926. PAS_chr4_0777_Signal peptidase
   H2O [cytoplasm] + PAS_chr4_0777_translocate_3 [cytoplasm] → PAS_chr4_0777 [endoplasmic reticulum] + PAS_chr4_0777_sp [endoplasmic reticulum]

4927. PAS_chr4_0777_export sp to cytosol
   PAS_chr4_0777_sp [endoplasmic reticulum] → PAS_chr4_0777_sp [cytoplasm]

4928. PAS chr4 0777 M9 ERADM sec Sbh1p Sss1p Ssh1p Cdc48p Ubx2p Ufd1p Npl4p complex
   8 Ubiquitin_for_Transfer [cytoplasm] + PAS_chr4_0777_M9_misf_G5 [endoplasmic reticulum] → 8 Ubiquitin [cytoplasm] + PAS_chr4_0777_M9_misf_G6 [cytoplasm]

4929. PAS chr4 0777 M9 ERAD sec Dsk2p Rad23p Png1p Uba1p complex
   PAS_chr4_0777_M9_misf_G6 [cytoplasm] → 4 N-Acetyl-D-glucosamine 1-phosphate [cytoplasm] + 14 D-Mannose [endoplasmic reticulum] + PAS_chr4_0777_misfolding [cytoplasm]

4930. PAS_chr4_0777_M8_COPII_common_ERGLA_Sec12p_Sar1p_Sec23p_Sec24p_Erv29p COPII formation
   PAS_chr4_0777_M8_COP_coated [endoplasmic reticulum] → PAS_chr4_0777_M8_COP_coated [cytoplasm]

4931. PAS_chr4_0777_M8_COPII_common_ERGLA_Ypt1p_Uso1p_bug1p_Bet3p_Bet5p_Trs20p_Trs23p_Trs31p_Trs33p COPII fusion
   H2O [cytoplasm] + GTP [cytoplasm] + PAS_chr4_0777_M8_COP_coated [cytoplasm] → H+ [cytoplasm] + Phosphate [cytoplasm] + GDP [cytoplasm] + PAS_chr4_0777_M8 [Golgi]

4932. PAS chr4 0777 M8 GNG G4 mature GLER COPI formation Arf1p Gea2p Rer1p Erd2p Cop1p Sec26p Sec27p Sec21p Ret2p Sec28p Ret3p
   2 H2O [cytoplasm] + 2 GTP [cytoplasm] + PAS_chr4_0777_M8_GNG_G4_mature [Golgi] → 2 H+ [cytoplasm] + 2 Phosphate [cytoplasm] + 2 GDP [cytoplasm] + PAS_chr4_0777_M8_GNG_G4_mature_COPI_G1 [cytoplasm]

4933. PAS chr4 0777 M8 GNG G4 mature GLER COPI uncoating and fission Rer1p Ret2p Cop1p Sec27p Sec21p Bet1p
   PAS_chr4_0777_M8_GNG_G4_mature_COPI_G1 [cytoplasm] → PAS_chr4_0777_mature [endoplasmic reticulum]

4934. PAS_chr4_0777_M8_GNG_G4_mature_GLER3_final demand
   PAS_chr4_0777_mature [endoplasmic reticulum] → PAS_chr4_0777_folding [endoplasmic reticulum membrane]

4935. OPMT1_no_3_fwd_complex_formation
   PAS_chr4_0777_folding [endoplasmic reticulum membrane] → OPMT1_no_3_fwd_complex [cytoplasm]

4936. OPMT2_no_3_fwd_complex_formation
   PAS_chr4_0777_folding [endoplasmic reticulum membrane] → OPMT2_no_3_fwd_complex [cytoplasm]

4937. dolpmmer_no_2_fwd_complex_formation
   PAS_chr4_0777_folding [endoplasmic reticulum membrane] → dolpmmer_no_2_fwd_complex [cytoplasm]

4938. OGLYCOS_no_3_fwd_complex_formation
   PAS_chr4_0777_folding [endoplasmic reticulum membrane] → OGLYCOS_no_3_fwd_complex [cytoplasm]

4939. OGLYCOS_no_3_rvs_complex_formation
   PAS_chr4_0777_folding [endoplasmic reticulum membrane] → OGLYCOS_no_3_rvs_complex [cytoplasm]

4940. PAS_chr4_0780_Post_translation_PSTA_sec_BIP_NEFS_complex
   7 H2O [cytoplasm] + 7 ATP [cytoplasm] + PAS_chr4_0780_translocate_3 [cytoplasm] → 7 H+ [cytoplasm] + 7 Phosphate [cytoplasm] + 7 ADP [cytoplasm] + PAS_chr4_0780 [endoplasmic reticulum]

4941. PAS_chr4_0780_Signal peptidase
   H2O [cytoplasm] + PAS_chr4_0780_translocate_3 [cytoplasm] → PAS_chr4_0780 [endoplasmic reticulum] + PAS_chr4_0780_sp [endoplasmic reticulum]

4942. PAS_chr4_0780_export sp to cytosol
   PAS_chr4_0780_sp [endoplasmic reticulum] → PAS_chr4_0780_sp [cytoplasm]

4943. PAS_chr4_0780_ERADM_sec_Sbh1p_Sss1p_Ssh1p_Cdc48p_Ubx2p_Ufd1p_Npl4p_complex
   8 Ubiquitin_for_Transfer [cytoplasm] + PAS_chr4_0780_misf_G5 [endoplasmic reticulum] → 8 Ubiquitin [cytoplasm] + PAS_chr4_0780_misf_G6 [cytoplasm]

4944. PAS_chr4_0780_COPII_common_ERGLA_Sec12p_Sar1p_Sec23p_Sec24p_Erv29p COPII formation
   PAS_chr4_0780_COP_coated [endoplasmic reticulum] → PAS_chr4_0780_COP_coated [cytoplasm]

4945. PAS_chr4_0780_COPII_common_ERGLA_Ypt1p_Uso1p_bug1p_Bet3p_Bet5p_Trs20p_Trs23p_Trs31p_Trs33p COPII fusion
   H2O [cytoplasm] + GTP [cytoplasm] + PAS_chr4_0780_COP_coated [cytoplasm] → H+ [cytoplasm] + Phosphate [cytoplasm] + GDP [cytoplasm] + PAS_chr4_0780 [Golgi]

4946. PAS chr4 0780 mature GLER COPI formation Arf1p Gea2p Rer1p Erd2p Cop1p Sec26p Sec27p Sec21p Ret2p Sec28p Ret3p
   2 H2O [cytoplasm] + 2 GTP [cytoplasm] + PAS_chr4_0780_mature [Golgi] → 2 H+ [cytoplasm] + 2 Phosphate [cytoplasm] + 2 GDP [cytoplasm] + PAS_chr4_0780_mature_COPI_G1 [cytoplasm]

4947. PAS chr4 0780 mature GLER COPI uncoating and fission Rer1p Ret2p Cop1p Sec27p Sec21p Bet1p
   PAS_chr4_0780_mature_COPI_G1 [cytoplasm] → PAS_chr4_0780_mature [endoplasmic reticulum]

4948. PAS_chr4_0780_mature_GLER3_final demand
   PAS_chr4_0780_mature [endoplasmic reticulum] → PAS_chr4_0780_folding [endoplasmic reticulum membrane]

4949. EAR100ym_no_1_fwd_complex_formation
   PAS_chr4_0780_folding [endoplasmic reticulum membrane] → EAR100ym_no_1_fwd_complex [cytoplasm]

4950. EAR100ym_no_1_rvs_complex_formation
   PAS_chr4_0780_folding [endoplasmic reticulum membrane] → EAR100ym_no_1_rvs_complex [cytoplasm]

4951. EAR120ym_no_1_fwd_complex_formation
   PAS_chr4_0780_folding [endoplasmic reticulum membrane] → EAR120ym_no_1_fwd_complex [cytoplasm]

4952. EAR120ym_no_1_rvs_complex_formation
   PAS_chr4_0780_folding [endoplasmic reticulum membrane] → EAR120ym_no_1_rvs_complex [cytoplasm]

4953. EAR140ym_no_1_fwd_complex_formation
   PAS_chr4_0780_folding [endoplasmic reticulum membrane] → EAR140ym_no_1_fwd_complex [cytoplasm]

4954. EAR140ym_no_1_rvs_complex_formation
   PAS_chr4_0780_folding [endoplasmic reticulum membrane] → EAR140ym_no_1_rvs_complex [cytoplasm]

4955. EAR160ym_no_1_fwd_complex_formation
   PAS_chr4_0780_folding [endoplasmic reticulum membrane] → EAR160ym_no_1_fwd_complex [cytoplasm]

4956. EAR160ym_no_1_rvs_complex_formation
   PAS_chr4_0780_folding [endoplasmic reticulum membrane] → EAR160ym_no_1_rvs_complex [cytoplasm]

4957. EAR180xm_no_1_fwd_complex_formation
   PAS_chr4_0780_folding [endoplasmic reticulum membrane] → EAR180xm_no_1_fwd_complex [cytoplasm]

4958. EAR180xm_no_1_rvs_complex_formation
   PAS_chr4_0780_folding [endoplasmic reticulum membrane] → EAR180xm_no_1_rvs_complex [cytoplasm]

4959. EAR40ym_no_1_fwd_complex_formation
   PAS_chr4_0780_folding [endoplasmic reticulum membrane] → EAR40ym_no_1_fwd_complex [cytoplasm]

4960. EAR40ym_no_1_rvs_complex_formation
   PAS_chr4_0780_folding [endoplasmic reticulum membrane] → EAR40ym_no_1_rvs_complex [cytoplasm]

4961. EAR60ym_no_1_fwd_complex_formation
   PAS_chr4_0780_folding [endoplasmic reticulum membrane] → EAR60ym_no_1_fwd_complex [cytoplasm]

4962. EAR60ym_no_1_rvs_complex_formation
   PAS_chr4_0780_folding [endoplasmic reticulum membrane] → EAR60ym_no_1_rvs_complex [cytoplasm]

4963. EAR80ym_no_1_fwd_complex_formation
   PAS_chr4_0780_folding [endoplasmic reticulum membrane] → EAR80ym_no_1_fwd_complex [cytoplasm]

4964. EAR80ym_no_1_rvs_complex_formation
   PAS_chr4_0780_folding [endoplasmic reticulum membrane] → EAR80ym_no_1_rvs_complex [cytoplasm]

4965. FAE4_14_no_1_fwd_complex_formation
   PAS_chr4_0780_folding [endoplasmic reticulum membrane] → FAE4_14_no_1_fwd_complex [cytoplasm]

4966. FAE4_16_no_1_fwd_complex_formation
   PAS_chr4_0780_folding [endoplasmic reticulum membrane] → FAE4_16_no_1_fwd_complex [cytoplasm]

4967. FAE4_18_no_1_fwd_complex_formation
   PAS_chr4_0780_folding [endoplasmic reticulum membrane] → FAE4_18_no_1_fwd_complex [cytoplasm]

4968. FAE4_20_no_1_fwd_complex_formation
   PAS_chr4_0780_folding [endoplasmic reticulum membrane] → FAE4_20_no_1_fwd_complex [cytoplasm]

4969. FAE4_22_no_1_fwd_complex_formation
   PAS_chr4_0780_folding [endoplasmic reticulum membrane] → FAE4_22_no_1_fwd_complex [cytoplasm]

4970. FAE4_24_no_1_fwd_complex_formation
   PAS_chr4_0780_folding [endoplasmic reticulum membrane] → FAE4_24_no_1_fwd_complex [cytoplasm]

4971. FAE4_26_no_1_fwd_complex_formation
   PAS_chr4_0780_folding [endoplasmic reticulum membrane] → FAE4_26_no_1_fwd_complex [cytoplasm]

4972. PAS_chr4_0784_Post_translation_PSTA_sec_BIP_NEFS_complex
   8 H2O [cytoplasm] + 8 ATP [cytoplasm] + PAS_chr4_0784_translocate_3 [cytoplasm] → 8 H+ [cytoplasm] + 8 Phosphate [cytoplasm] + 8 ADP [cytoplasm] + PAS_chr4_0784 [endoplasmic reticulum]

4973. PAS_chr4_0784_Signal peptidase
   H2O [cytoplasm] + PAS_chr4_0784_translocate_3 [cytoplasm] → PAS_chr4_0784 [endoplasmic reticulum] + PAS_chr4_0784_sp [endoplasmic reticulum]

4974. PAS_chr4_0784_export sp to cytosol
   PAS_chr4_0784_sp [endoplasmic reticulum] → PAS_chr4_0784_sp [cytoplasm]

4975. PAS chr4 0784 M9 ERADM sec Sbh1p Sss1p Ssh1p Cdc48p Ubx2p Ufd1p Npl4p complex
   8 Ubiquitin_for_Transfer [cytoplasm] + PAS_chr4_0784_M9_misf_G5 [endoplasmic reticulum] → 8 Ubiquitin [cytoplasm] + PAS_chr4_0784_M9_misf_G6 [cytoplasm]

4976. PAS chr4 0784 M9 ERAD sec Dsk2p Rad23p Png1p Uba1p complex
   PAS_chr4_0784_M9_misf_G6 [cytoplasm] → 2 N-Acetyl-D-glucosamine 1-phosphate [cytoplasm] + 7 D-Mannose [endoplasmic reticulum] + PAS_chr4_0784_misfolding [cytoplasm]

4977. PAS_chr4_0784_M8_COPII_common_ERGLA_Sec12p_Sar1p_Sec23p_Sec24p_Erv29p COPII formation
   PAS_chr4_0784_M8_COP_coated [endoplasmic reticulum] → PAS_chr4_0784_M8_COP_coated [cytoplasm]

4978. PAS_chr4_0784_M8_COPII_common_ERGLA_Ypt1p_Uso1p_bug1p_Bet3p_Bet5p_Trs20p_Trs23p_Trs31p_Trs33p COPII fusion
   H2O [cytoplasm] + GTP [cytoplasm] + PAS_chr4_0784_M8_COP_coated [cytoplasm] → H+ [cytoplasm] + Phosphate [cytoplasm] + GDP [cytoplasm] + PAS_chr4_0784_M8 [Golgi]

4979. PAS chr4 0784 M8 GNG G4 mature GLER COPI formation Arf1p Gea2p Rer1p Erd2p Cop1p Sec26p Sec27p Sec21p Ret2p Sec28p Ret3p
   2 H2O [cytoplasm] + 2 GTP [cytoplasm] + PAS_chr4_0784_M8_GNG_G4_mature [Golgi] → 2 H+ [cytoplasm] + 2 Phosphate [cytoplasm] + 2 GDP [cytoplasm] + PAS_chr4_0784_M8_GNG_G4_mature_COPI_G1 [cytoplasm]

4980. PAS chr4 0784 M8 GNG G4 mature GLER COPI uncoating and fission Rer1p Ret2p Cop1p Sec27p Sec21p Bet1p
   PAS_chr4_0784_M8_GNG_G4_mature_COPI_G1 [cytoplasm] → PAS_chr4_0784_mature [endoplasmic reticulum]

4981. PAS_chr4_0784_M8_GNG_G4_mature_GLER3_final demand
   PAS_chr4_0784_mature [endoplasmic reticulum] → PAS_chr4_0784_folding [endoplasmic reticulum membrane]

4982. GLYCt_no_3_fwd_complex_formation
   PAS_chr4_0784_folding [endoplasmic reticulum membrane] → GLYCt_no_3_fwd_complex [cytoplasm]

4983. GLYCt_no_3_rvs_complex_formation
   PAS_chr4_0784_folding [endoplasmic reticulum membrane] → GLYCt_no_3_rvs_complex [cytoplasm]

4984. Importing PAS_chr4_0788 into m
   PAS_chr4_0788_peptide [cytoplasm] → PAS_chr4_0788_peptide [mitochondrion]

4985. export PAS_chr4_0788 subunit from m
   PAS_chr4_0788_subunit [mitochondrion] → PAS_chr4_0788_subunit [cytoplasm]

4986. Importing PAS_chr4_0795 into m
   PAS_chr4_0795_peptide [cytoplasm] → PAS_chr4_0795_peptide [mitochondrion]

4987. export PAS_chr4_0795 subunit from m
   PAS_chr4_0795_subunit [mitochondrion] → PAS_chr4_0795_subunit [cytoplasm]

4988. PAS_chr4_0806 Signal peptidase
   H2O [cytoplasm] + PAS_chr4_0806_translocate_3 [cytoplasm] → PAS_chr4_0806 [endoplasmic reticulum] + PAS_chr4_0806_sp [endoplasmic reticulum]

4989. PAS_chr4_0806_export sp to cytosol
   PAS_chr4_0806_sp [endoplasmic reticulum] → PAS_chr4_0806_sp [cytoplasm]

4990. PAS_chr4_0806_M9_Survaliancecplx formation of misfoled protein_Yos9p_Hrd1p_Hrd3p
   8 Ubiquitin_for_Transfer [cytoplasm] + PAS_chr4_0806_M9_misf_G5 [endoplasmic reticulum] → 8 Ubiquitin [cytoplasm] + PAS_chr4_0806_M9_misf_G6 [cytoplasm]

4991. PAS chr4 0806 M9 ERAD sec Dsk2p Rad23p Png1p Uba1p complex
   PAS_chr4_0806_M9_misf_G6 [cytoplasm] → 4 N-Acetyl-D-glucosamine 1-phosphate [cytoplasm] + 14 D-Mannose [endoplasmic reticulum] + PAS_chr4_0806_misfolding [cytoplasm]

4992. PAS_chr4_0806_M8_COPII_common_ERGLA_Sec12p_Sar1p_Sec23p_Sec24p_Erv29p COPII formation
   PAS_chr4_0806_M8_COP_coated [endoplasmic reticulum] → PAS_chr4_0806_M8_COP_coated [cytoplasm]

4993. PAS_chr4_0806_M8_COPII_common_ERGLA_Ypt1p_Uso1p_Bet3p_Bet5p_Trs20p_Trs23p_Trs31p_Trs33p COPII fusion
   H2O [cytoplasm] + GTP [cytoplasm] + PAS_chr4_0806_M8_COP_coated [cytoplasm] → H+ [cytoplasm] + Phosphate [cytoplasm] + GDP [cytoplasm] + PAS_chr4_0806_M8 [Golgi]

4994. PAS chr4 0806 M8 GNG G4 mature GLER COPI formation Arf1p Gea2p Rer1p Erd2p Cop1p Sec26p Sec27p Sec21p Ret2p Sec28p Ret3p
   2 H2O [cytoplasm] + 2 GTP [cytoplasm] + PAS_chr4_0806_M8_GNG_G4_mature [Golgi] → 2 H+ [cytoplasm] + 2 Phosphate [cytoplasm] + 2 GDP [cytoplasm] + PAS_chr4_0806_M8_GNG_G4_mature_COPI_G1 [cytoplasm]

4995. PAS chr4 0806 M8 GNG G4 mature GLER COPI uncoating and fission Rer1p Ret2p Cop1p Sec27p Sec21p Bet1p
   PAS_chr4_0806_M8_GNG_G4_mature_COPI_G1 [cytoplasm] → PAS_chr4_0806_mature [endoplasmic reticulum]

4996. PAS_chr4_0806_M8_GNG_G4_mature_GLER3_final demand
   PAS_chr4_0806_mature [endoplasmic reticulum] → PAS_chr4_0806_folding [endoplasmic reticulum membrane]

4997. NFTYROX_no_1_fwd_complex_formation
   PAS_chr4_0806_folding [endoplasmic reticulum membrane] → NFTYROX_no_1_fwd_complex [cytoplasm]

4998. C22STDS_no_1_fwd_complex_formation
   PAS_chr4_0806_folding [endoplasmic reticulum membrane] → C22STDS_no_1_fwd_complex [cytoplasm]

4999. LNS14DM_no_3_fwd_complex_formation
   PAS_chr4_0806_folding [endoplasmic reticulum membrane] → LNS14DM_no_3_fwd_complex [cytoplasm]

5000. SQLEr_no_1_fwd_complex_formation
   PAS_chr4_0806_folding [endoplasmic reticulum membrane] → SQLEr_no_1_fwd_complex [cytoplasm]

5001. Importing PAS_chr4_0819 into m
   PAS_chr4_0819_peptide [cytoplasm] → PAS_chr4_0819_peptide [mitochondrion]

5002. export PAS_chr4_0819 subunit from m
   PAS_chr4_0819_subunit [mitochondrion] → PAS_chr4_0819_subunit [cytoplasm]

5003. Importing PAS_chr4_0821 into p
   PAS_chr4_0821_peptide [cytoplasm] → PAS_chr4_0821_peptide [peroxisome]

5004. export PAS_chr4_0821 subunit from p
   PAS_chr4_0821_subunit [peroxisome] → PAS_chr4_0821_subunit [cytoplasm]

Subsystem: Transport